Nitrotoluene degradation in Fervidobacterium pennivorans (strain DSM 9078 / Ven5)
Subsystem of Path2Models BMID000000141569, a genome-scale metabolic model of Fervidobacterium pennivorans (strain DSM 9078 / Ven5). It holds 1 reaction and 4 genes.
The model assigns no subsystems; reactions are grouped by the KEGG pathway of their KEGG reaction, so a group may be only a fragment of its pathway. Arrows are two-way because the pipeline did not curate directions.

1. R08034 (MNXR17778_i), EC 1.12.7.2, 1.12.99.6, 1.2.7.1, 1.2.7.4, 1.2.99.2, 2.1.1.245
   2,4-Diamino-6-nitrotoluene <-> 2,4-Diamino-6-hydroxylaminotoluene  (intracellular)
   Genes: Ferpe_1200 or Ferpe_1201 or Ferpe_1202 or Ferpe_1203
   KEGG R08034

Genes: Ferpe_1200, Ferpe_1201, Ferpe_1202, Ferpe_1203